One subsystem of Path2Models BMID000000140750, a genome-scale metabolic model of Methanosalsum zhilinae (strain DSM 4017 / NBRC 107636 / OCM 62 / WeN5): 37 reactions and 49 genes.
The model assigns no subsystems; reactions are grouped by the KEGG pathway of their KEGG reaction, so a group may be only a fragment of its pathway. Arrows are two-way because the pipeline did not curate directions.

reaction | equation | compartment | EC | gene rule | PMID
Uroporphyrinogen I carboxy-lyase | 4 H(+) + uroporphyrinogen I <=> 4 CO(2) + coproporphyrinogen I | intracellular | 4.1.1.37 | MZHIL_RS01825 or MetaCyc_GHPZ_373_MONOMER or MetaCyc_GHPZ_933_MONOMER | -
Uroporphyrinogen-III carboxy-lyase | 4 H(+) + uroporphyrinogen III(8-) <=> 4 CO(2) + coproporphyrinogen III(4-) | intracellular | 4.1.1.37 | MZHIL_RS01825 or MetaCyc_GHPZ_373_MONOMER or MetaCyc_GHPZ_933_MONOMER | -
R07774 | CO(2) + S-adenosyl-L-homocysteine + cobalt-precorrin-7 <=> S-adenosyl-L-methionine + cobalt-dihydro-precorrin 6 | intracellular | 2.1.1.- | MZHIL_RS09740 | -
S-adenosyl-L-methionine:uroporphyrin-III C-methyltransferase | H(+) + 2 S-adenosyl-L-homocysteine + dihydrosirohydrochlorin <=> 2 S-adenosyl-L-methionine + uroporphyrinogen III(8-) | intracellular | 2.1.1.107 | cobA | -
S-adenosyl-L-methionine:cobalt-factor-II C20-methyltransferase | H(+) + S-adenosyl-L-homocysteine + cobalt-factor III <=> S-adenosyl-L-methionine + cobalt-sirohydrochlorin | intracellular | 2.1.1.151 | MZHIL_RS00940 | -
R05809 | S-adenosyl-L-homocysteine + cobalt-precorrin 4 <=> S-adenosyl-L-methionine + cobalt-precorrin 3 | intracellular | 2.1.1.131 | cobJ | -
cobalt-precorrin-4 methyltransferase | H(+) + S-adenosyl-L-homocysteine + cobalt-precorrin 5 <=> S-adenosyl-L-methionine + cobalt-precorrin 4 | intracellular | 2.1.1.133 | cobM | -
S-adenosyl-L-methionine:precorrin-7 C15-methyltransferase (C-12-decarboxylating) | H(+) + S-adenosyl-L-homocysteine + cobalt-precorrin-8X <=> S-adenosyl-L-methionine + cobalt-precorrin-7 | intracellular | 2.1.1.196 | cbiT | -
S-adenosyl-L-methionine:precorrin-4 C20-methyltransferase | H(+) + precorrin-3A(7-) + S-adenosyl-L-homocysteine <=> S-adenosyl-L-methionine + dihydrosirohydrochlorin | intracellular | 2.1.1.130 | MZHIL_RS00940 | -
S-adenosyl-L-methionine:precorrin-3B C17-methyltransferase | 2 H(+) + precorrin-4(8-) + S-adenosyl-L-homocysteine <=> precorrin-3B(7-) + S-adenosyl-L-methionine | intracellular | 2.1.1.131 | cobJ | -
S-adenosyl-L-methionine:precorrin-4 C11 methyltransferase | H(+) + precorrin-5(8-) + S-adenosyl-L-homocysteine <=> precorrin-4(8-) + S-adenosyl-L-methionine | intracellular | 2.1.1.133 | cobM or MetaCyc_GHPZ_191_MONOMER | -
S-adenosyl-L-methionine:cobalt-precorrin-5B (C1)-methyltransferase | 2 H(+) + S-adenosyl-L-homocysteine + cobalt-precorrin-6A <=> S-adenosyl-L-methionine + Cobalt-precorrin 5B | intracellular | 2.1.1.195 | MZHIL_RS09745 | -
S-Adenosyl-L-methionine:1-precorrin-6Y C5,15-methyltransferase (C-12-decarboxylating) | 2 H(+) + CO(2) + precorrin-8X(7-) + 2 S-adenosyl-L-homocysteine <=> 2 S-adenosyl-L-methionine + precorrin-6B | intracellular | 2.1.1.132 | MetaCyc_GHPZ_189_MONOMER or MetaCyc_GHPZ_2000_MONOMER | -
S-Adenosyl-L-methionine:uroporphyrin-III C-methyltransferase | H(+) + NADH(2-) + sirohydrochlorin <=> NAD(+) + dihydrosirohydrochlorin | intracellular | 1.3.1.76, 2.1.1.107 | MZHIL_RS07495 | -
sirohydrochlorin cobalt-lyase | H(+) + cobalt-sirohydrochlorin <=> Co(2+) + sirohydrochlorin | intracellular | 4.99.1.3 | cfbA or MetaCyc_GHPZ_492_MONOMER | -
hydrogenobyrinic-acid-a,c-diamide:cobalt cobalt-ligase (ADP-forming) | H2O + ATP + Co(2+) + hydrogenobyrinate a,c-diamide <=> 3 H(+) + ADP + phosphate + cob(II)yrinic acid a,c diamide(4-) | intracellular | 6.6.1.2 | MZHIL_RS04855 or MetaCyc_GHPZ_993_MONOMER | -
cobyrinate:L-glutamine amido-ligase (ADP-forming) | 2 H(+) + 2 ADP + 2 L-glutamate + 2 phosphate + cob(II)yrinic acid a,c diamide(4-) <=> cob(II)yrinate(6-) + 2 H2O + 2 ATP + 2 L-glutamine zwitterion | intracellular | 6.3.5.11 | cfbB or MZHIL_RS08420 | -
R05814 | cob(II)yrinate(6-) <=> cobalt-precorrin-8X | intracellular | 5.4.1.2 | MZHIL_RS00960 | -
R05224 | 2 H2O + 2 ATP + 2 L-glutamine zwitterion + hydrogenobyrinate <=> 2 H(+) + 2 ADP + 2 L-glutamate + 2 phosphate + hydrogenobyrinate a,c-diamide | intracellular | 6.3.5.9 | cfbB or MZHIL_RS08420 or MetaCyc_GHPZ_488_MONOMER or MetaCyc_GHPZ_1158_MONOMER or MetaCyc_GHPZ_1181_MONOMER or MetaCyc_GHPZ_1733_MONOMER | -
L-glutamate:tRNA(Glu) ligase (AMP-forming) | ATP + L-glutamate + tRNA(Glu) <=> diphosphate(3-) + AMP + L-glutamyl-tRNA(Glu) | intracellular | 6.1.1.17, 6.1.1.24 | MZHIL_RS07150 or MetaCyc_GHPZ_1474_MONOMER | -
L-glutamate-semialdehyde: NADP+ oxidoreductase(L-glutamyl-tRNA(Glu)-forming) | H(+) + NADPH + L-glutamyl-tRNA(Glu) <=> (S)-4-amino-5-oxopentanoic acid zwitterion + NADP(+) + tRNA(Glu) | intracellular | 1.2.1.70 | hemA or MetaCyc_GHPZ_1547_MONOMER | -
(S)-4-Amino-5-oxopentanoate 4,5-aminomutase | 5-aminolevulinate <=> (S)-4-amino-5-oxopentanoic acid zwitterion | intracellular | 5.4.3.8 | hemL or MetaCyc_GHPZ_1549_MONOMER | -
R05222 | H(+) + GTP + adenosylcobinamide phosphate(1-) <=> diphosphate(3-) + adenosylcobinamide-GDP | intracellular | 2.7.7.62 | MetaCyc_GHPZ_1451_MONOMER | -
R05223 | H(+) + GMP(3-) + adenosylcobalamin <=> adenosylcobinamide-GDP + alpha-ribazole | intracellular | 2.7.8.26 | cobS or MetaCyc_GHPZ_1452_MONOMER | -
R04594 | alpha-ribazole + phosphate <=> alpha-ribazole 5'-phosphate(2-) + H2O | intracellular | 3.1.3.73 | MetaCyc_GHPZ_1453_MONOMER | -
Nicotinate-nucleotide:dimethylbenzimidazole phospho-D-ribosyltransferase | H(+) + alpha-ribazole 5'-phosphate(2-) + nicotinate <=> 5,6-dimethylbenzimidazole + nicotinate beta-D-ribonucleotide | intracellular | 2.4.2.21 | MetaCyc_GHPZ_821_MONOMER | -
R05225 | 4 H(+) + 4 ADP + adenosylcobyrate + 4 L-glutamate + 4 phosphate <=> adenosylcob(III)yrinate a,c-diamide + 4 H2O + 4 ATP + 4 L-glutamine zwitterion | intracellular | 6.3.5.10 | MZHIL_RS00930 or MetaCyc_GHPZ_188_MONOMER | -
S-Adenosyl-L-methionine:uroporphyrin-III C-methyltransferase | H(+) + 2 H(+) + siroheme <=> Fe(2+) + sirohydrochlorin | intracellular | 4.99.1.4 | MZHIL_RS07495 or MetaCyc_GHPZ_1546_MONOMER | -
Hydroxymethylbilane hydro-lyase(cyclizing) | H2O + uroporphyrinogen III(8-) <=> preuroporphyrinogen(8-) | intracellular | 4.2.1.75 | MZHIL_RS00540 or MZHIL_RS06835 | -
porphobilinogen:(4-[2-carboxyethyl]-3-[carboxymethyl]pyrrol-2-yl)methyltransferase (hydrolysing) | H2O + 4 porphobilinogen(1-) <=> 4 NH4(+) + preuroporphyrinogen(8-) | intracellular | 2.5.1.61, 4.2.1.24, 4.3.1.8 | hemC | -
L-threonine-O-3-phosphate carboxy-lyase | H(+) + O-phosphonato-L-threonine(2-) <=> CO(2) + (R)-1-ammoniopropan-2-yl phosphate(1-) | intracellular | 4.1.1.81 | cobD | -
adenosylcobyric acid:(R)-1-aminopropan-2-yl phosphate ligase | H(+) + ADP + adenosylcobinamide phosphate(1-) + phosphate <=> (R)-1-ammoniopropan-2-yl phosphate(1-) + ATP + adenosylcobyrate | intracellular | 6.3.1.10 | MZHIL_RS07055 or MetaCyc_GHPZ_1454_MONOMER | -
adenosylcobinamide amidohydrolase | H2O + adenosylcobinamide <=> (2R)-2-hydroxypropylammonium + adenosylcobyrate | intracellular | 3.5.1.90 | MZHIL_RS03920 or MZHIL_RS07055 | -
adenosylcobyric acid:(R)-1-aminopropan-2-ol ligase (ADP-forming) | H(+) + adenosylcobinamide + ADP + phosphate <=> (2R)-2-hydroxypropylammonium + ATP + adenosylcobyrate | intracellular | 6.3.1.10 | MZHIL_RS07055 or MZHIL_RS03920 | -
5-aminolevulinate hydro-lyase (adding 5-aminolevulinate and cyclizing; porphobilinogen-forming) | H(+) + 2 H2O + porphobilinogen(1-) <=> 2 5-aminolevulinate | intracellular | 4.2.1.24 | hemB or MetaCyc_GHPZ_1548_MONOMER | -
Precorrin 8X 11,12-methylmutase | H(+) + precorrin-8X(7-) <=> hydrogenobyrinate | intracellular | 5.4.1.2 | MZHIL_RS00960 or MetaCyc_GHPZ_194_MONOMER | -
ATP:cobinamide Cobeta-adenosyltransferase | H(+) + cob(I)inamide + ATP <=> triphosphate(4-) + adenosylcobinamide | intracellular | 2.5.1.17 | - | -

Genes: MZHIL_RS01825, MetaCyc_GHPZ_373_MONOMER, MetaCyc_GHPZ_933_MONOMER, MZHIL_RS00540, MZHIL_RS06835, cobA, hemC, hemB, MetaCyc_GHPZ_1548_MONOMER, hemL, MetaCyc_GHPZ_1549_MONOMER, hemA, MetaCyc_GHPZ_1547_MONOMER, MZHIL_RS07150, MetaCyc_GHPZ_1474_MONOMER, MZHIL_RS07495, MetaCyc_GHPZ_1546_MONOMER, cfbA, MetaCyc_GHPZ_492_MONOMER, MZHIL_RS00940, cobJ, cobM, MZHIL_RS09740, cbiT, MetaCyc_GHPZ_191_MONOMER, MZHIL_RS00960, MetaCyc_GHPZ_194_MONOMER, cfbB, MZHIL_RS08420, MetaCyc_GHPZ_488_MONOMER, MetaCyc_GHPZ_1158_MONOMER, MetaCyc_GHPZ_1181_MONOMER, MetaCyc_GHPZ_1733_MONOMER, MZHIL_RS04855, MetaCyc_GHPZ_993_MONOMER, MZHIL_RS00930, MetaCyc_GHPZ_188_MONOMER, MZHIL_RS03920, MZHIL_RS07055, cobD, cobS, MetaCyc_GHPZ_1452_MONOMER, MetaCyc_GHPZ_1454_MONOMER, MZHIL_RS09745, MetaCyc_GHPZ_1453_MONOMER, MetaCyc_GHPZ_821_MONOMER, MetaCyc_GHPZ_1451_MONOMER, MetaCyc_GHPZ_189_MONOMER, MetaCyc_GHPZ_2000_MONOMER

Subsystem: Porphyrin and chlorophyll metabolism